Transport, periplasmatic in Escherichia coli 180050 (part 4 of 6)
Subsystem of AGORA2 Escherichia coli 180050, a genome-scale metabolic model of Escherichia coli 180050, version 2.01. It holds 1156 reactions.

- Glycyl-L-aspartate [extracellular space] ⇌ Glycyl-L-aspartate [periplasm]. Glycyl-L-aspartate diffusion extracellular to periplasm, no gene assigned.
- ATP [cytosol] + Glycyl-L-aspartate [periplasm] + H2O [cytosol] → ADP [cytosol] + Glycyl-L-aspartate [cytosol] + H+ [cytosol] + phosphate [cytosol]. Glycyl-L-aspartate transport via ABC system, periplasmatic, no gene assigned.
- glycine betaine [extracellular space] ⇌ glycine betaine [periplasm]. glycine betaine diffusion extracellular to periplasm, no gene assigned.
- ATP [cytosol] + glycine betaine [periplasm] + H2O [cytosol] → ADP [cytosol] + glycine betaine [cytosol] + H+ [cytosol] + phosphate [cytosol]. Glycine betaine transport via ABC system, periplasmatic, no gene assigned.
- glycine betaine [periplasm] + H+ [periplasm] ⇌ glycine betaine [cytosol] + H+ [cytosol]. Glycine betaine transport via proton symport, reversible, periplasmatic, no gene assigned.
- Glycerol 3-phosphate [extracellular space] ⇌ Glycerol 3-phosphate [periplasm]. Glycerol 3-phosphate diffusion extracellular to periplasm, no gene assigned.
- ATP [cytosol] + Glycerol 3-phosphate [periplasm] + H2O [cytosol] → ADP [cytosol] + Glycerol 3-phosphate [cytosol] + H+ [cytosol] + phosphate [cytosol]. sn-Glycerol 3-phosphate transport via ABC system, periplasmatic (EC 3.6.3.20), no gene assigned.
- Glycerol 3-phosphate [periplasm] + H+ [periplasm] → Glycerol 3-phosphate [cytosol] + H+ [cytosol]. glycerol-3-phosphate transport in via proton symport irreversible, periplasmatic, no gene assigned.
- glycolate [extracellular space] ⇌ glycolate [periplasm]. glycolate diffusion extracellular to periplasm, no gene assigned.
- glycolate [periplasm] + H+ [periplasm] ⇌ glycolate [cytosol] + H+ [cytosol]. glycolate transport via proton symport, reversible, periplasmatic, no gene assigned.
- Gly-Cys [extracellular space] ⇌ Gly-Cys [periplasm]. Gly-Cys diffusion extracellular to periplasm, no gene assigned.
- ATP [cytosol] + Gly-Cys [periplasm] + H2O [cytosol] → ADP [cytosol] + Gly-Cys [cytosol] + H+ [cytosol] + phosphate [cytosol]. Gly-Cys ABC transporter, periplasmatic, no gene assigned.
- Glycerol [extracellular space] ⇌ Glycerol [periplasm]. Glycerol diffusion extracellular to periplasm, no gene assigned.
- Glycerol [cytosol] ⇌ Glycerol [periplasm]. Glycerol Transport via Channel, periplasmatic, no gene assigned.
- Glycyl-L-glutamine [extracellular space] ⇌ Glycyl-L-glutamine [periplasm]. Glycyl-L-glutamine diffusion extracellular to periplasm, no gene assigned.
- ATP [cytosol] + Glycyl-L-glutamine [periplasm] + H2O [cytosol] → ADP [cytosol] + Glycyl-L-glutamine [cytosol] + H+ [cytosol] + phosphate [cytosol]. Glycyl-L-glutamine transport via ABC system, periplasmatic, no gene assigned.
- Glycyl-L-glutamate [extracellular space] ⇌ Glycyl-L-glutamate [periplasm]. Glycyl-L-glutamate diffusion extracellular to periplasm, no gene assigned.
- ATP [cytosol] + Glycyl-L-glutamate [periplasm] + H2O [cytosol] → ADP [cytosol] + Glycyl-L-glutamate [cytosol] + H+ [cytosol] + phosphate [cytosol]. Glycyl-L-glutamate transport via ABC system, periplasmatic, no gene assigned.
- Glycylleucine [extracellular space] ⇌ Glycylleucine [periplasm]. Glycylleucine diffusion extracellular to periplasm, no gene assigned.
- Glycylleucine [periplasm] + H+ [periplasm] → Glycylleucine [cytosol] + H+ [cytosol]. Transport of Glycylleucine by the Apical Pept1 Amino Acid Transporters, periplasmatic, no gene assigned.
- Glycyl-L-methionine [extracellular space] ⇌ Glycyl-L-methionine [periplasm]. Glycyl-L-methionine diffusion extracellular to periplasm, no gene assigned.
- ATP [cytosol] + Glycyl-L-methionine [periplasm] + H2O [cytosol] → ADP [cytosol] + Glycyl-L-methionine [cytosol] + H+ [cytosol] + phosphate [cytosol]. Glycyl-L-methionine transport via ABC system, periplasmatic, no gene assigned.
- Glycylphenylalanine [extracellular space] ⇌ Glycylphenylalanine [periplasm]. Glycylphenylalanine diffusion extracellular to periplasm, no gene assigned.
- ATP [cytosol] + Glycylphenylalanine [periplasm] + H2O [cytosol] → ADP [cytosol] + Glycylphenylalanine [cytosol] + H+ [cytosol] + phosphate [cytosol]. Glycyl-L-phenylalanine transport via ABC system, periplasmatic, no gene assigned.
- Glycylproline [extracellular space] ⇌ Glycylproline [periplasm]. Glycylproline diffusion extracellular to periplasm, no gene assigned.
- ATP [cytosol] + Glycylproline [periplasm] + H2O [cytosol] → ADP [cytosol] + Glycylproline [cytosol] + H+ [cytosol] + phosphate [cytosol]. Glycyl-L-proline transport via ABC system, periplasmatic, no gene assigned.
- Glycyl-L-tyrosine [extracellular space] ⇌ Glycyl-L-tyrosine [periplasm]. Glycyl-L-tyrosine diffusion extracellular to periplasm, no gene assigned.
- ATP [cytosol] + Glycyl-L-tyrosine [periplasm] + H2O [cytosol] → ADP [cytosol] + Glycyl-L-tyrosine [cytosol] + H+ [cytosol] + phosphate [cytosol]. Glycyl-L-tyrosine transport via ABC system, periplasmatic, no gene assigned.
- Glycine [extracellular space] ⇌ Glycine [periplasm]. Glycine diffusion extracellular to periplasm, no gene assigned.
- Glycine [periplasm] + H+ [periplasm] ⇌ Glycine [cytosol] + H+ [cytosol]. Glycine Reversible Transport via Proton Symport, periplasmatic, no gene assigned.
- Gemfibrozil 1-O-Beta-Glucuronide [extracellular space] ⇌ Gemfibrozil 1-O-Beta-Glucuronide [periplasm]. Gemfibrozil 1-O-Beta-Glucuronide diffusion extracellular to periplasm, no gene assigned.
- Gemfibrozil 1-O-Beta-Glucuronide [periplasm] + H+ [periplasm] → Gemfibrozil 1-O-Beta-Glucuronide [cytosol] + H+ [cytosol]. Glucuronate transport in via proton symport Gemfibrozil 1-O-Beta-Glucuronide, periplasmatic, no gene assigned.
- M3 Glucuronide [extracellular space] ⇌ M3 Glucuronide [periplasm]. M3 Glucuronide diffusion extracellular to periplasm, no gene assigned.
- M3 Glucuronide [periplasm] + H+ [periplasm] → M3 Glucuronide [cytosol] + H+ [cytosol]. Glucuronate transport in via proton symport M3 Glucuronide, periplasmatic, no gene assigned.
- Gemfibrozil M3 (Benzoic Acid Metabolite) [cytosol] → Gemfibrozil M3 (Benzoic Acid Metabolite) [periplasm]. beta-glucuronidase reaction product export Gemfibrozil M3 (Benzoic Acid Metabolite), periplasmatic, no gene assigned.
- Gemfibrozil M3 (Benzoic Acid Metabolite) [extracellular space] ⇌ Gemfibrozil M3 (Benzoic Acid Metabolite) [periplasm]. Gemfibrozil M3 (Benzoic Acid Metabolite) diffusion extracellular to periplasm, no gene assigned.
- M2 Glucuronide [extracellular space] ⇌ M2 Glucuronide [periplasm]. M2 Glucuronide diffusion extracellular to periplasm, no gene assigned.
- M2 Glucuronide [periplasm] + H+ [periplasm] → M2 Glucuronide [cytosol] + H+ [cytosol]. Glucuronate transport in via proton symport M2 Glucuronide, periplasmatic, no gene assigned.
- Gemfibrozil M2 (Benzyl Alcohol Metabolite) [cytosol] → Gemfibrozil M2 (Benzyl Alcohol Metabolite) [periplasm]. beta-glucuronidase reaction product export Gemfibrozil M2 (Benzyl Alcohol Metabolite), periplasmatic, no gene assigned.
- Gemfibrozil M2 (Benzyl Alcohol Metabolite) [extracellular space] ⇌ Gemfibrozil M2 (Benzyl Alcohol Metabolite) [periplasm]. Gemfibrozil M2 (Benzyl Alcohol Metabolite) diffusion extracellular to periplasm, no gene assigned.
- M1 Glucuronide [extracellular space] ⇌ M1 Glucuronide [periplasm]. M1 Glucuronide diffusion extracellular to periplasm, no gene assigned.
- M1 Glucuronide [periplasm] + H+ [periplasm] → M1 Glucuronide [cytosol] + H+ [cytosol]. Glucuronate transport in via proton symport M1 Glucuronide, periplasmatic, no gene assigned.
- Gemfibrozil M1 (4-Ring Hydroxylated Metabolite) [cytosol] → Gemfibrozil M1 (4-Ring Hydroxylated Metabolite) [periplasm]. beta-glucuronidase reaction product export Gemfibrozil M1 (4-Ring Hydroxylated Metabolite), periplasmatic, no gene assigned.
- Gemfibrozil M1 (4-Ring Hydroxylated Metabolite) [extracellular space] ⇌ Gemfibrozil M1 (4-Ring Hydroxylated Metabolite) [periplasm]. Gemfibrozil M1 (4-Ring Hydroxylated Metabolite) diffusion extracellular to periplasm, no gene assigned.
- Gemfibrozil [cytosol] → Gemfibrozil [periplasm]. beta-glucuronidase reaction product export Gemfibrozil, periplasmatic, no gene assigned.
- Gemfibrozil [extracellular space] ⇌ Gemfibrozil [periplasm]. Gemfibrozil diffusion extracellular to periplasm, no gene assigned.
- Guanosine [extracellular space] ⇌ Guanosine [periplasm]. Guanosine diffusion extracellular to periplasm, no gene assigned.
- Guanosine [periplasm] + H+ [periplasm] ⇌ Guanosine [cytosol] + H+ [cytosol]. Guanosine Transport in via Proton Symport Reversible, periplasmatic, no gene assigned.
- glucuronide-thiomethyl-acetaminophen conjugate [extracellular space] ⇌ glucuronide-thiomethyl-acetaminophen conjugate [periplasm]. glucuronide-thiomethyl-acetaminophen conjugate diffusion extracellular to periplasm, no gene assigned.
- glucuronide-thiomethyl-acetaminophen conjugate [periplasm] + H+ [periplasm] → glucuronide-thiomethyl-acetaminophen conjugate [cytosol] + H+ [cytosol]. Glucuronate transport in via proton symport glucuronide-thiomethyl-acetaminophen conjugate, periplasmatic, no gene assigned.
- H2O [extracellular space] ⇌ H2O [periplasm]. Water diffusion extracellular to periplasm, no gene assigned.
- H2O [periplasm] ⇌ H2O [cytosol]. H2O Transport via Diffusion, periplasmatic, no gene assigned.
- Hydrogen [cytosol] ⇌ Hydrogen [periplasm]. hydrogen transport, periplasmatic, no gene assigned.
- Hydrogen [extracellular space] ⇌ Hydrogen [periplasm]. Hydrogen diffusion extracellular to periplasm, no gene assigned.
- Hexadecanoate (n-C16:0) [extracellular space] ⇌ Hexadecanoate (n-C16:0) [periplasm]. Hexadecanoate (n-C16:0) diffusion extracellular to periplasm, no gene assigned.
- H+ [periplasm] + Hexadecanoate (n-C16:0) [periplasm] → H+ [cytosol] + Hexadecanoate (n-C16:0) [cytosol]. Hexadecanoate transport via proton symport, periplasmatic, no gene assigned.
- hexanesulfonate [extracellular space] ⇌ hexanesulfonate [periplasm]. hexanesulfonate diffusion extracellular to periplasm, no gene assigned.
- ATP [cytosol] + H2O [cytosol] + hexanesulfonate [periplasm] → ADP [cytosol] + H+ [cytosol] + hexanesulfonate [cytosol] + phosphate [cytosol]. hexanesulfonate transport via ABC system, periplasmatic, no gene assigned.
- ATP [cytosol] + H2O [cytosol] + Hg2+ [cytosol] → ADP [cytosol] + H+ [cytosol] + Hg2+ [periplasm] + phosphate [cytosol]. Mercury (Hg+2) ABC transporter, periplasmatic, no gene assigned.
- Hg2+ [extracellular space] ⇌ Hg2+ [periplasm]. Hg2+ diffusion extracellular to periplasm, no gene assigned.
- L-histidine [extracellular space] ⇌ L-histidine [periplasm]. L-histidine diffusion extracellular to periplasm, no gene assigned.
- L-histidine [cytosol] ⇌ L-histidine [periplasm]. Transport of L-Histidine by Y+ Transporter, periplasmatic, no gene assigned.
- ATP [cytosol] + H2O [cytosol] + L-histidine [periplasm] → ADP [cytosol] + H+ [cytosol] + L-histidine [cytosol] + phosphate [cytosol]. L-histidine transport via ABC system, periplasmatic (EC 3.6.3.21), no gene assigned.
- H+ [periplasm] + L-histidine [periplasm] → H+ [cytosol] + L-histidine [cytosol]. L histidine transport in via proton symport, periplasmatic, no gene assigned.
- Hesperetin 3,7-Diglucuronide [extracellular space] ⇌ Hesperetin 3,7-Diglucuronide [periplasm]. Hesperetin 3,7-Diglucuronide diffusion extracellular to periplasm, no gene assigned.
- H+ [periplasm] + Hesperetin 3,7-Diglucuronide [periplasm] → H+ [cytosol] + Hesperetin 3,7-Diglucuronide [cytosol]. Glucuronate transport in via proton symport Hesperetin 3 7-Diglucuronide, periplasmatic, no gene assigned.
- Hesperetin 3-O-Glucuronide 7-Sulfate [extracellular space] ⇌ Hesperetin 3-O-Glucuronide 7-Sulfate [periplasm]. Hesperetin 3-O-Glucuronide 7-Sulfate diffusion extracellular to periplasm, no gene assigned.
- H+ [periplasm] + Hesperetin 3-O-Glucuronide 7-Sulfate [periplasm] → H+ [cytosol] + Hesperetin 3-O-Glucuronide 7-Sulfate [cytosol]. Glucuronate transport in via proton symport Hesperetin 3-O-Glucuronide 7-Sulfate, periplasmatic, no gene assigned.
- Hesperetin 3-O-Glucuronide (Aglycone Of Hesperidin) [extracellular space] ⇌ Hesperetin 3-O-Glucuronide (Aglycone Of Hesperidin) [periplasm]. Hesperetin 3-O-Glucuronide (Aglycone Of Hesperidin) diffusion extracellular to periplasm, no gene assigned.
- H+ [periplasm] + Hesperetin 3-O-Glucuronide (Aglycone Of Hesperidin) [periplasm] → H+ [cytosol] + Hesperetin 3-O-Glucuronide (Aglycone Of Hesperidin) [cytosol]. Glucuronate transport in via proton symport Hesperetin 3-O-Glucuronide (Aglycone Of Hesperidin), periplasmatic, no gene assigned.
- Hesperetin 3-O-Glucuronide (Aglycone Of Hesperidin) [cytosol] → Hesperetin 3-O-Glucuronide (Aglycone Of Hesperidin) [periplasm]. beta-glucuronidase reaction product export Hesperetin 3-O-Glucuronide (Aglycone Of Hesperidin), periplasmatic, no gene assigned.
- Hesperetin 3-O-Sulfate [cytosol] → Hesperetin 3-O-Sulfate [periplasm]. beta-glucuronidase reaction product export Hesperetin 3-O-Sulfate, periplasmatic, no gene assigned.
- Hesperetin 3-O-Sulfate [extracellular space] ⇌ Hesperetin 3-O-Sulfate [periplasm]. Hesperetin 3-O-Sulfate diffusion extracellular to periplasm, no gene assigned.
- Hesperetin 7-O-Glucuronide 3-Sulfate [extracellular space] ⇌ Hesperetin 7-O-Glucuronide 3-Sulfate [periplasm]. Hesperetin 7-O-Glucuronide 3-Sulfate diffusion extracellular to periplasm, no gene assigned.
- H+ [periplasm] + Hesperetin 7-O-Glucuronide 3-Sulfate [periplasm] → H+ [cytosol] + Hesperetin 7-O-Glucuronide 3-Sulfate [cytosol]. Glucuronate transport in via proton symport Hesperetin 7-O-Glucuronide 3-Sulfate, periplasmatic, no gene assigned.
- Hesperetin 7-O-Glucuronide (Aglycone Of Hesperidin) [extracellular space] ⇌ Hesperetin 7-O-Glucuronide (Aglycone Of Hesperidin) [periplasm]. Hesperetin 7-O-Glucuronide (Aglycone Of Hesperidin) diffusion extracellular to periplasm, no gene assigned.
- H+ [periplasm] + Hesperetin 7-O-Glucuronide (Aglycone Of Hesperidin) [periplasm] → H+ [cytosol] + Hesperetin 7-O-Glucuronide (Aglycone Of Hesperidin) [cytosol]. Glucuronate transport in via proton symport Hesperetin 7-O-Glucuronide (Aglycone Of Hesperidin), periplasmatic, no gene assigned.
- Hesperetin 7-O-Glucuronide (Aglycone Of Hesperidin) [cytosol] → Hesperetin 7-O-Glucuronide (Aglycone Of Hesperidin) [periplasm]. beta-glucuronidase reaction product export Hesperetin 7-O-Glucuronide (Aglycone Of Hesperidin), periplasmatic, no gene assigned.
- Hesperetin 7-O-Sulfate [cytosol] → Hesperetin 7-O-Sulfate [periplasm]. beta-glucuronidase reaction product export Hesperetin 7-O-Sulfate, periplasmatic, no gene assigned.
- Hesperetin 7-O-Sulfate [extracellular space] ⇌ Hesperetin 7-O-Sulfate [periplasm]. Hesperetin 7-O-Sulfate diffusion extracellular to periplasm, no gene assigned.
- Hesperetin [cytosol] → Hesperetin [periplasm]. beta-glucuronidase reaction product export Hesperetin, periplasmatic, no gene assigned.
- Hesperetin [extracellular space] ⇌ Hesperetin [periplasm]. Hesperetin diffusion extracellular to periplasm, no gene assigned.
- Hypoxanthine [extracellular space] ⇌ Hypoxanthine [periplasm]. Hypoxanthine diffusion extracellular to periplasm, no gene assigned.
- Hypoxanthine [periplasm] → Hypoxanthine [cytosol]. Hypoxanthine transport irreversible, periplasmatic, no gene assigned.
- H+ [extracellular space] ⇌ H+ [periplasm]. proton diffusion extracellular to periplasm, no gene assigned.
- ibuprofen acyl glucuronide [extracellular space] ⇌ ibuprofen acyl glucuronide [periplasm]. ibuprofen acyl glucuronide diffusion extracellular to periplasm, no gene assigned.
- H+ [periplasm] + ibuprofen acyl glucuronide [periplasm] → H+ [cytosol] + ibuprofen acyl glucuronide [cytosol]. Glucuronate transport in via proton symport ibuprofen acyl glucuronide, periplasmatic, no gene assigned.
- ibuprofen-S [cytosol] → ibuprofen-S [periplasm]. beta-glucuronidase reaction product export ibuprofen-S, periplasmatic, no gene assigned.
- ibuprofen-S [extracellular space] ⇌ ibuprofen-S [periplasm]. ibuprofen-S diffusion extracellular to periplasm, no gene assigned.
- L-Idonate [extracellular space] ⇌ L-Idonate [periplasm]. L-Idonate diffusion extracellular to periplasm, no gene assigned.
- H+ [periplasm] + L-Idonate [periplasm] ⇌ H+ [cytosol] + L-Idonate [cytosol]. L-idonate transport via proton symport, reversible, periplasmatic (EC 3.6.3), no gene assigned.
- L-isoleucine [extracellular space] ⇌ L-isoleucine [periplasm]. L-isoleucine diffusion extracellular to periplasm, no gene assigned.
- ATP [cytosol] + H2O [cytosol] + L-isoleucine [periplasm] → ADP [cytosol] + H+ [cytosol] + L-isoleucine [cytosol] + phosphate [cytosol]. L-isoleucine transport via ABC system, periplasmatic, no gene assigned.
- H+ [periplasm] + L-isoleucine [periplasm] ⇌ H+ [cytosol] + L-isoleucine [cytosol]. L-isoleucine reversible transport via proton symport, periplasmatic, no gene assigned.
- Indomethacin Glucuronide [extracellular space] ⇌ Indomethacin Glucuronide [periplasm]. Indomethacin Glucuronide diffusion extracellular to periplasm, no gene assigned.
- H+ [periplasm] + Indomethacin Glucuronide [periplasm] → H+ [cytosol] + Indomethacin Glucuronide [cytosol]. Glucuronate transport in via proton symport Indomethacin Glucuronide, periplasmatic, no gene assigned.
- Indomethacin [cytosol] → Indomethacin [periplasm]. beta-glucuronidase reaction product export Indomethacin, periplasmatic, no gene assigned.
- Indomethacin [extracellular space] ⇌ Indomethacin [periplasm]. Indomethacin diffusion extracellular to periplasm, no gene assigned.
- indole-3-acetate [extracellular space] ⇌ indole-3-acetate [periplasm]. indole-3-acetate diffusion extracellular to periplasm, no gene assigned.
- H+ [periplasm] + indole-3-acetate [periplasm] ⇌ H+ [cytosol] + indole-3-acetate [cytosol]. Indole-3-acetate transport in via proton symport reversible, periplasmatic, no gene assigned.
- Indole [extracellular space] ⇌ Indole [periplasm]. Indole diffusion extracellular to periplasm, no gene assigned.
- H+ [periplasm] + Indole [periplasm] ⇌ H+ [cytosol] + Indole [cytosol]. Indole transport via proton symport, reversible, periplasmatic, no gene assigned.
- Inosine [extracellular space] ⇌ Inosine [periplasm]. Inosine diffusion extracellular to periplasm, no gene assigned.
- H+ [periplasm] + Inosine [periplasm] ⇌ H+ [cytosol] + Inosine [cytosol]. Inosine Transport in via Proton Symport, Reversible, periplasmatic, no gene assigned.
- Indanyl Glucuronide M1 [extracellular space] ⇌ Indanyl Glucuronide M1 [periplasm]. Indanyl Glucuronide M1 diffusion extracellular to periplasm, no gene assigned.
- H+ [periplasm] + Indanyl Glucuronide M1 [periplasm] → H+ [cytosol] + Indanyl Glucuronide M1 [cytosol]. Glucuronate transport in via proton symport Indanyl Glucuronide M1, periplasmatic, no gene assigned.
- Indinavir [cytosol] → Indinavir [periplasm]. beta-glucuronidase reaction product export Indinavir, periplasmatic, no gene assigned.
- Indinavir [extracellular space] ⇌ Indinavir [periplasm]. Indinavir diffusion extracellular to periplasm, no gene assigned.
- Isethionic acid [extracellular space] ⇌ Isethionic acid [periplasm]. Isethionic acid diffusion extracellular to periplasm, no gene assigned.
- ATP [cytosol] + H2O [cytosol] + Isethionic acid [periplasm] → ADP [cytosol] + H+ [cytosol] + Isethionic acid [cytosol] + phosphate [cytosol]. isethionate transport via ABC system, periplasmatic, no gene assigned.
- Isoniazid [extracellular space] ⇌ Isoniazid [periplasm]. Isoniazid diffusion extracellular to periplasm, no gene assigned.
- Isoniazid [periplasm] ⇌ Isoniazid [cytosol]. Isoniazid permease, periplasmatic, no gene assigned.
- Isosorbide 5-Mononitrate 2-Beta-D-Glucuronide [extracellular space] ⇌ Isosorbide 5-Mononitrate 2-Beta-D-Glucuronide [periplasm]. Isosorbide 5-Mononitrate 2-Beta-D-Glucuronide diffusion extracellular to periplasm, no gene assigned.
- H+ [periplasm] + Isosorbide 5-Mononitrate 2-Beta-D-Glucuronide [periplasm] → H+ [cytosol] + Isosorbide 5-Mononitrate 2-Beta-D-Glucuronide [cytosol]. Glucuronate transport in via proton symport Isosorbide 5-Mononitrate 2-Beta-D-Glucuronide, periplasmatic, no gene assigned.
- Isosorbide 5-Mononitrate [cytosol] → Isosorbide 5-Mononitrate [periplasm]. beta-glucuronidase reaction product export Isosorbide 5-Mononitrate, periplasmatic, no gene assigned.
- Isosorbide 5-Mononitrate [extracellular space] ⇌ Isosorbide 5-Mononitrate [periplasm]. Isosorbide 5-Mononitrate  diffusion extracellular to periplasm, no gene assigned.
- Ketoprofen Glucuronide [extracellular space] ⇌ Ketoprofen Glucuronide [periplasm]. Ketoprofen Glucuronide diffusion extracellular to periplasm, no gene assigned.
- H+ [periplasm] + Ketoprofen Glucuronide [periplasm] → H+ [cytosol] + Ketoprofen Glucuronide [cytosol]. Glucuronate transport in via proton symport Ketoprofen Glucuronide, periplasmatic, no gene assigned.
- Ketoprofen (2-(3-Benzoylphenyl)Propionic Acid) [cytosol] → Ketoprofen (2-(3-Benzoylphenyl)Propionic Acid) [periplasm]. beta-glucuronidase reaction product export Ketoprofen (2-(3-Benzoylphenyl)Propionic Acid), periplasmatic, no gene assigned.
- Ketoprofen (2-(3-Benzoylphenyl)Propionic Acid) [extracellular space] ⇌ Ketoprofen (2-(3-Benzoylphenyl)Propionic Acid) [periplasm]. Ketoprofen (2-(3-Benzoylphenyl)Propionic Acid) diffusion extracellular to periplasm, no gene assigned.
- potassium [extracellular space] ⇌ potassium [periplasm]. potassium diffusion extracellular to periplasm, no gene assigned.
- potassium [periplasm] ⇌ potassium [cytosol]. potassium transport via uniport reversible (facilitated diffusion), periplasmatic, no gene assigned.
- H+ [periplasm] + potassium [cytosol] → H+ [cytosol] + potassium [periplasm]. potassium proton antiporter irreversible, periplasmatic, no gene assigned.
- Lactulose [extracellular space] ⇌ Lactulose [periplasm]. Lactulose diffusion extracellular to periplasm, no gene assigned.
- H+ [periplasm] + Lactulose [periplasm] ⇌ H+ [cytosol] + Lactulose [cytosol]. Lactulose transport via proton symport, periplasmatic, no gene assigned.
- D-lactate [extracellular space] ⇌ D-lactate [periplasm]. D-lactate diffusion extracellular to periplasm, no gene assigned.
- H+ [periplasm] + D-lactate [periplasm] ⇌ H+ [cytosol] + D-lactate [cytosol]. D-Lactate Transport via Proton Symport, periplasmatic, no gene assigned.
- L-lactate [extracellular space] ⇌ L-lactate [periplasm]. L-lactate diffusion extracellular to periplasm, no gene assigned.
- H+ [periplasm] + L-lactate [periplasm] ⇌ H+ [cytosol] + L-lactate [cytosol]. L-Lactate Reversible Transport via Proton Symport, periplasmatic, no gene assigned.
- Lactose [extracellular space] ⇌ Lactose [periplasm]. Lactose diffusion extracellular to periplasm, no gene assigned.
- ATP [cytosol] + H2O [cytosol] + Lactose [periplasm] → ADP [cytosol] + H+ [cytosol] + Lactose [cytosol] + phosphate [cytosol]. lactose transport via ABC system (import), periplasmatic, no gene assigned.
- H+ [periplasm] + Lactose [periplasm] ⇌ H+ [cytosol] + Lactose [cytosol]. Lactose transport via proton symport, periplasmatic, no gene assigned.
- L-cysteate(1-) [extracellular space] ⇌ L-cysteate(1-) [periplasm]. L-cysteate(1-) diffusion extracellular to periplasm, no gene assigned.
- L-cysteate(1-) [periplasm] + ATP [cytosol] + H2O [cytosol] → L-cysteate(1-) [cytosol] + ADP [cytosol] + H+ [cytosol] + phosphate [cytosol]. L-cysteate transport via ABC system, periplasmatic, no gene assigned.
- L-leucine [extracellular space] ⇌ L-leucine [periplasm]. L-leucine diffusion extracellular to periplasm, no gene assigned.
- ATP [cytosol] + H2O [cytosol] + L-leucine [periplasm] → ADP [cytosol] + H+ [cytosol] + L-leucine [cytosol] + phosphate [cytosol]. L-leucine transport via ABC system, periplasmatic, no gene assigned.
- H+ [periplasm] + L-leucine [periplasm] ⇌ H+ [cytosol] + L-leucine [cytosol]. L-leucine reversible transport via proton symport, periplasmatic, no gene assigned.
- Losartan-E3174/ losartan-M6 [cytosol] → Losartan-E3174/ losartan-M6 [periplasm]. beta-glucuronidase reaction product export Losartan-E3174/ losartan-M6, periplasmatic, no gene assigned.
- Losartan-E3174/ losartan-M6 [extracellular space] ⇌ Losartan-E3174/ losartan-M6 [periplasm]. Losartan-E3174/ losartan-M6 diffusion extracellular to periplasm, no gene assigned.
- Losartan-N1-glucuronide [extracellular space] ⇌ Losartan-N1-glucuronide [periplasm]. Losartan-N1-glucuronide diffusion extracellular to periplasm, no gene assigned.
- H+ [periplasm] + Losartan-N1-glucuronide [periplasm] → H+ [cytosol] + Losartan-N1-glucuronide [cytosol]. Glucuronate transport in via proton symport Losartan-N1-glucuronide, periplasmatic, no gene assigned.
- Losartan-M4 (glucuronide derivative) [extracellular space] ⇌ Losartan-M4 (glucuronide derivative) [periplasm]. Losartan-M4 (glucuronide derivative) diffusion extracellular to periplasm, no gene assigned.
- H+ [periplasm] + Losartan-M4 (glucuronide derivative) [periplasm] → H+ [cytosol] + Losartan-M4 (glucuronide derivative) [cytosol]. Glucuronate transport in via proton symport Losartan-M4 (glucuronide derivative), periplasmatic, no gene assigned.
- Losartan-N2-glucuronide / Losartan-M7 [extracellular space] ⇌ Losartan-N2-glucuronide / Losartan-M7 [periplasm]. Losartan-N2-glucuronide / Losartan-M7 diffusion extracellular to periplasm, no gene assigned.
- H+ [periplasm] + Losartan-N2-glucuronide / Losartan-M7 [periplasm] → H+ [cytosol] + Losartan-N2-glucuronide / Losartan-M7 [cytosol]. Glucuronate transport in via proton symport Losartan-N2-glucuronide / Losartan-M7, periplasmatic, no gene assigned.
- Losartan [cytosol] → Losartan [periplasm]. beta-glucuronidase reaction product export Losartan, periplasmatic, no gene assigned.
- Losartan [extracellular space] ⇌ Losartan [periplasm]. Losartan diffusion extracellular to periplasm, no gene assigned.
- Glycodeoxycholic Acid [extracellular space] ⇌ Glycodeoxycholic Acid [periplasm]. Glycodeoxycholic Acid diffusion extracellular to periplasm, no gene assigned.
- Maltohexaose [extracellular space] ⇌ Maltohexaose [periplasm]. Maltohexaose diffusion extracellular to periplasm, no gene assigned.
- ATP [cytosol] + H2O [cytosol] + Maltohexaose [periplasm] → ADP [cytosol] + H+ [cytosol] + Maltohexaose [cytosol] + phosphate [cytosol]. maltohexaose transport via ABC system, periplasmatic, no gene assigned.
- maltotriose [extracellular space] ⇌ maltotriose [periplasm]. maltotriose diffusion extracellular to periplasm, no gene assigned.
- ATP [cytosol] + H2O [cytosol] + maltotriose [periplasm] → ADP [cytosol] + H+ [cytosol] + maltotriose [cytosol] + phosphate [cytosol]. Maltotriose transport via ABC system, periplasmatic (EC 3.6.3), no gene assigned.
- Maltose [extracellular space] ⇌ Maltose [periplasm]. Maltose diffusion extracellular to periplasm, no gene assigned.
- ATP [cytosol] + H2O [cytosol] + Maltose [periplasm] → ADP [cytosol] + H+ [cytosol] + Maltose [cytosol] + phosphate [cytosol]. maltose transport via ABC system, periplasmatic (EC 3.6.3.19), no gene assigned.
- Maltose [periplasm] + Phosphoenolpyruvate [cytosol] → Maltose 6-phosphate [cytosol] + Pyruvate [cytosol]. maltose transport via PEP:Pyr PTS, periplasmatic, no gene assigned.
- L-malate [extracellular space] ⇌ L-malate [periplasm]. (S)-malate(2-) diffusion extracellular to periplasm, no gene assigned.
- 2 H+ [periplasm] + L-malate [periplasm] → 2 H+ [cytosol] + L-malate [cytosol]. Malate transport via proton symport (2 H), periplasmatic, no gene assigned.
- H+ [periplasm] + L-malate [periplasm] ⇌ H+ [cytosol] + L-malate [cytosol]. L-malate reversible transport via proton symport, periplasmatic, no gene assigned.
- D-Mannose 6-phosphate [extracellular space] ⇌ D-Mannose 6-phosphate [periplasm]. D-Mannose 6-phosphate diffusion extracellular to periplasm, no gene assigned.
- D-Mannose 6-phosphate [periplasm] + 2 phosphate [cytosol] → D-Mannose 6-phosphate [cytosol] + 2 phosphate [periplasm]. Mannose-6-phosphate transport via phosphate antiport, periplasmatic, no gene assigned.
- mannotriose (beta-1,4) [extracellular space] ⇌ mannotriose (beta-1,4) [periplasm]. mannotriose (beta-1,4) diffusion extracellular to periplasm, no gene assigned.
- ATP [cytosol] + H2O [cytosol] + mannotriose (beta-1,4) [periplasm] → ADP [cytosol] + H+ [cytosol] + mannotriose (beta-1,4) [cytosol] + phosphate [cytosol]. mannotriose transport via ABC transporter, periplasmatic, no gene assigned.
- D-Mannose [extracellular space] ⇌ D-Mannose [periplasm]. D-Mannose diffusion extracellular to periplasm, no gene assigned.
- ATP [cytosol] + H2O [cytosol] + D-Mannose [periplasm] → ADP [cytosol] + H+ [cytosol] + D-Mannose [cytosol] + phosphate [cytosol]. mannose transport via ABC transporter, periplasmatic, no gene assigned.
- D-Mannose [periplasm] + Phosphoenolpyruvate [cytosol] → D-Mannose 6-phosphate [cytosol] + Pyruvate [cytosol]. D-mannose transport via PEP:Pyr PTS, periplasmatic, no gene assigned.
- Midazolam-Glucuronide [extracellular space] ⇌ Midazolam-Glucuronide [periplasm]. Midazolam-Glucuronide diffusion extracellular to periplasm, no gene assigned.
- H+ [periplasm] + Midazolam-Glucuronide [periplasm] → H+ [cytosol] + Midazolam-Glucuronide [cytosol]. Glucuronate transport in via proton symport Midazolam-glucuronide, periplasmatic, no gene assigned.
- Midazolam Glucuronide [extracellular space] ⇌ Midazolam Glucuronide [periplasm]. Midazolam Glucuronide diffusion extracellular to periplasm, no gene assigned.
- H+ [periplasm] + Midazolam Glucuronide [periplasm] → H+ [cytosol] + Midazolam Glucuronide [cytosol]. Glucuronate transport in via proton symport Midazolam Glucuronide, periplasmatic, no gene assigned.
- Midazolam [cytosol] → Midazolam [periplasm]. beta-glucuronidase reaction product export Midazolam, periplasmatic, no gene assigned.
- Midazolam [extracellular space] ⇌ Midazolam [periplasm]. Midazolam diffusion extracellular to periplasm, no gene assigned.
- Melibiose [extracellular space] ⇌ Melibiose [periplasm]. Melibiose diffusion extracellular to periplasm, no gene assigned.
- H+ [periplasm] + Melibiose [periplasm] ⇌ H+ [cytosol] + Melibiose [cytosol]. Melibiose transport in via symport, reversible, periplasmatic, no gene assigned.
- methanol [extracellular space] ⇌ methanol [periplasm]. methanol diffusion extracellular to periplasm, no gene assigned.
- methanol [periplasm] ⇌ methanol [cytosol]. Methanol Diffusion, periplasmatic, no gene assigned.
- L-methionyl-L-alanine [extracellular space] ⇌ L-methionyl-L-alanine [periplasm]. L-methionyl-L-alanine diffusion extracellular to periplasm, no gene assigned.
- ATP [cytosol] + H2O [cytosol] + L-methionyl-L-alanine [periplasm] → ADP [cytosol] + H+ [cytosol] + L-methionyl-L-alanine [cytosol] + phosphate [cytosol]. L-methionyl-L-alanine transport via ABC system, periplasmatic, no gene assigned.
- L-methionine-R-sulfoxide [extracellular space] ⇌ L-methionine-R-sulfoxide [periplasm]. L-methionine-R-sulfoxide diffusion extracellular to periplasm, no gene assigned.
- ATP [cytosol] + H2O [cytosol] + L-methionine-R-sulfoxide [periplasm] → ADP [cytosol] + H+ [cytosol] + L-methionine-R-sulfoxide [cytosol] + phosphate [cytosol]. L-methionine R-oxide transport via ABC system, periplasmatic, no gene assigned.
- L-Methionine Sulfoxide [extracellular space] ⇌ L-Methionine Sulfoxide [periplasm]. L-Methionine Sulfoxide diffusion extracellular to periplasm, no gene assigned.
- ATP [cytosol] + H2O [cytosol] + L-Methionine Sulfoxide [periplasm] → ADP [cytosol] + H+ [cytosol] + L-Methionine Sulfoxide [cytosol] + phosphate [cytosol]. L-methionine S-oxide transport via ABC system, periplasmatic, no gene assigned.
- D-Methionine [extracellular space] ⇌ D-Methionine [periplasm]. D-Methionine diffusion extracellular to periplasm, no gene assigned.
- ATP [cytosol] + H2O [cytosol] + D-Methionine [periplasm] → ADP [cytosol] + H+ [cytosol] + D-Methionine [cytosol] + phosphate [cytosol]. D-methionine transport via ABC system, periplasmatic, no gene assigned.
- L-methionine [extracellular space] ⇌ L-methionine [periplasm]. L-methionine diffusion extracellular to periplasm, no gene assigned.
- ATP [cytosol] + H2O [cytosol] + L-methionine [periplasm] → ADP [cytosol] + H+ [cytosol] + L-methionine [cytosol] + phosphate [cytosol]. L-methionine transport via ABC system, periplasmatic, no gene assigned.
- magnesium [extracellular space] ⇌ magnesium [periplasm]. magnesium diffusion extracellular to periplasm, no gene assigned.
- ATP [cytosol] + H2O [cytosol] + magnesium [periplasm] → ADP [cytosol] + H+ [cytosol] + magnesium [cytosol] + phosphate [cytosol]. magnesium transport via ABC system, periplasmatic, no gene assigned.
- magnesium [cytosol] ⇌ magnesium [periplasm]. magnesium transport in/out via permease (no H+), periplasmatic, no gene assigned.
- Misonidazole Glucuronide [extracellular space] ⇌ Misonidazole Glucuronide [periplasm]. Misonidazole Glucuronide diffusion extracellular to periplasm, no gene assigned.
- H+ [periplasm] + Misonidazole Glucuronide [periplasm] → H+ [cytosol] + Misonidazole Glucuronide [cytosol]. Glucuronate transport in via proton symport Misonidazole Glucuronide, periplasmatic, no gene assigned.
- Misonidazole [cytosol] → Misonidazole [periplasm]. beta-glucuronidase reaction product export Misonidazole, periplasmatic, no gene assigned.
- Misonidazole [extracellular space] ⇌ Misonidazole [periplasm]. Misonidazole diffusion extracellular to periplasm, no gene assigned.
- Menaquinone 8 [cytosol] ⇌ Menaquinone 8 [periplasm]. Menaquinone Secretion/ Uptake (Menaquinone 8), periplasmatic, no gene assigned.
- Menaquinone 8 [extracellular space] ⇌ Menaquinone 8 [periplasm]. Menaquinone 8 diffusion extracellular to periplasm, no gene assigned.
- Mn2+ [extracellular space] ⇌ Mn2+ [periplasm]. Mn2+ diffusion extracellular to periplasm, no gene assigned.